Cardiolipin Biosynthesis CL(22:5(4Z,7Z,10Z,13Z,16Z)/20:4(5Z,8Z,11Z,14Z)/18:0/14:0) (SMP0250869)

Organism: Homo sapiens
Category: Metabolite Pathway / Metabolic

Description
Cardiolipin (CL) is an important component of the inner mitochondrial membrane where it constitutes about 20% of the total lipid composition. It is essential for the optimal function of numerous enzymes that are involved in mitochondrial energy metabolism (Wikipedia). Cardiolipin biosynthesis occurs mainly in the mitochondria, but there also exists an alternative synthesis route for CDP-diacylglycerol that takes place in the endoplasmic reticulum. This second route may supplement this pathway. All membrane-localized enzymes are coloured dark green in the image. First, dihydroxyacetone phosphate (or glycerone phosphate) from glycolysis is used by the cytosolic enzyme glycerol-3-phosphate dehydrogenase [NAD(+)] to synthesize sn-glycerol 3-phosphate. Second, the mitochondrial outer membrane enzyme glycerol-3-phosphate acyltransferase esterifies an acyl-group to the sn-1 position of sn-glycerol 3-phosphate to form 1-acyl-sn-glycerol 3-phosphate (lysophosphatidic acid or LPA). Third, the enzyme 1-acyl-sn-glycerol-3-phosphate acyltransferase converts LPA into phosphatidic acid (PA or 1,2-diacyl-sn-glycerol 3-phosphate) by esterifying an acyl-group to the sn-2 position of the glycerol backbone. PA is then transferred to the inner mitochondrial membrane to continue cardiolipin synthesis. Fourth, magnesium-dependent phosphatidate cytidylyltransferase catalyzes the conversion of PA into CDP-diacylglycerol. Fifth, CDP-diacylglycerol--glycerol-3-phosphate 3-phosphatidyltransferase synthesizes phosphatidylglycerophosphate (PGP). Sixth, phosphatidylglycerophosphatase and protein-tyrosine phosphatase dephosphorylates PGP to form phosphatidylglycerol (PG). Last, cardiolipin synthase catalyzes the synthesis of cardiolipin by transferring a phosphatidyl group from a second CDP-diacylglycerol to PG. It requires a divalent metal cation cofactor.

Reactions among these elements
1. Dihydroxyacetone phosphate + NADH => Glycerol 3-phosphate + NAD; enzyme: Glycerol-3-phosphate dehydrogenase [NAD(+)], cytoplasmic (GPD1)
2. Osbondoyl-CoA + Glycerol 3-phosphate => Coenzyme A + LysoPA(22:5(4Z,7Z,10Z,13Z,16Z)/0:0); enzyme: Glycerol-3-phosphate acyltransferase (GPAM)
3. LysoPA(22:5(4Z,7Z,10Z,13Z,16Z)/0:0) + Arachidonyl-CoA => PA(22:5(4Z,7Z,10Z,13Z,16Z)/20:4(5Z,8Z,11Z,14Z)) + Coenzyme A; enzyme: 1-Acyl-sn-glycerol-3-phosphate acyltransferase epsilon (AGPAT5)
4. Cytidine triphosphate + PA(22:5(4Z,7Z,10Z,13Z,16Z)/20:4(5Z,8Z,11Z,14Z)) => Pyrophosphate + CDP-DG(22:5(4Z,7Z,10Z,13Z,16Z)/20:4(5Z,8Z,11Z,14Z)); enzyme: Phosphatidate cytidylyltransferase 2 (CDS2)
5. CDP-DG(22:5(4Z,7Z,10Z,13Z,16Z)/20:4(5Z,8Z,11Z,14Z)) + Glycerol 3-phosphate => PGP(22:5(4Z,7Z,10Z,13Z,16Z)/20:4(5Z,8Z,11Z,14Z)) + Cytidine monophosphate; enzyme: CDP-diacylglycerol--glycerol-3-phosphate 3-phosphatidyltransferase, mitochondrial (PGS1)

Proteins
Glycerol-3-phosphate dehydrogenase [NAD(+)], cytoplasmic (GPD1, P21695); 1-Acyl-sn-glycerol-3-phosphate acyltransferase epsilon (AGPAT5, Q9NUQ2); Phosphatidate cytidylyltransferase 2 (CDS2, O95674); CDP-diacylglycerol--glycerol-3-phosphate 3-phosphatidyltransferase, mitochondrial (PGS1, Q32NB8); Phosphatidylglycerophosphatase and protein-tyrosine phosphatase 1 (PTPMT1, Q8WUK0); Cardiolipin synthase (CRLS1, Q9UJA2); Glycerol-3-phosphate acyltransferase

Genes in the diagram
GPAM

Metabolites
Arachidonyl-CoA; CDP-DG(18:0/14:0); CDP-DG(22:5(4Z,7Z,10Z,13Z,16Z)/20:4(5Z,8Z,11Z,14Z)); Coenzyme A; Cytidine monophosphate; Cytidine triphosphate; Dihydroxyacetone phosphate; Glycerol 3-phosphate; Hydrogen Ion; LysoPA(22:5(4Z,7Z,10Z,13Z,16Z)/0:0); NAD; NADH; Osbondoyl-CoA; PA(22:5(4Z,7Z,10Z,13Z,16Z)/20:4(5Z,8Z,11Z,14Z)); PG(16:0/16:0); PGP(22:5(4Z,7Z,10Z,13Z,16Z)/20:4(5Z,8Z,11Z,14Z)); Phosphate; Pyrophosphate; Water

References
PMID 16678169, PMID 21173190, PMID 22409430, PMID 18238778, PMID 24549054, PMID 7772607, PMID 14702039, PMID 17974005